Listeria_monocytogenes_serotype_7_SLCC_2482 (opencobra/cobratoolbox), a genome-scale metabolic model of Listeria monocytogenes serotype 7: subsystems with one or two reactions

- 2-Hydroxymuconate ⇌ 4-Oxalocrotonate in the cytosol. 4-oxalocrotonate tautomerase, encoded by 863767.5.peg.2576.
Subsystem: Benzoate degradation

- L-aspartate(1-) + H+ → beta-alanine + CO2 in the cytosol. Aspartate 1-Decarboxylase (EC 4.1.1.11, 4.1.1.15), encoded by 863767.5.peg.1965.
Subsystem: beta-Alanine metabolism

- Biotinyl-5-AMP + Diphosphate → ATP + Biotin + H+ in the cytosol. biotin-[acetyl-CoA-carboxylase] ligase, irreversible, encoded by 863767.5.peg.1969.
- Holocarboxylase (biotin covalent bound to Lys residue of apoC) + ATP + Bicarbonate → ADP + Carboxybiotin-carboxyl-carrier protein + H+ + phosphate in the cytosol. biotin-carboxyl-carrier-protein:carbon-dioxide ligase (ADP-forming), encoded by 863767.5.peg.1413 and 863767.5.peg.1414 and 863767.5.peg.1969 and 863767.5.peg.1969.
Subsystem: Biotin metabolism

- Benzamide + H2O → benzoate + Ammonium in the cytosol. Acylamide aminohydrolase, encoded by 863767.5.peg.289.
Subsystem: Aminobenzoate degradation

- 4 H+ [cytosol] + Menaquinol 8 [cytosol] + 0.5 O2 [cytosol] → H2O [cytosol] + 4 H+ [extracellular space] + Menaquinone 8 [cytosol]. Cytochrome oxidase, proton pump (Menaquinol), no gene assigned.
- H2O + Diphosphate → H+ + 2 phosphate in the cytosol. Inorganic Diphosphatase (EC 3.6.1.1), encoded by 863767.5.peg.1506.
Subsystem: Oxidative phosphorylation

- dTTP + D-Glucose 1-phosphate + H+ → dTDP-glucose(2-) + Diphosphate in the cytosol. Glucose-1-Phosphate Thymidylyltransferase (EC 2.7.7.24), encoded by 863767.5.peg.1132.
- dTDP-glucose(2-) → dTDP-4-dehydro-6-deoxy-alpha-D-glucose(2-) + H2O in the cytosol. DTDPglucose 4, 6-Dehydratase (EC 4.2.1.46), encoded by 863767.5.peg.1134 or 863767.5.peg.1135.
Subsystem: Nucleotide sugar metabolism

- phosphate + Sucrose ⇌ D-Fructose + D-Glucose 1-phosphate in the cytosol. Glucosyltransferase IV, reversible, encoded by 863767.5.peg.260.
- dTDP-4-dehydro-6-deoxy-L-mannose(2-) + H+ + NADPH ⇌ dTDP-L-rhamnose + NADP+ in the cytosol. dTDP-4-dehydrorhamnose reductase, reversible, encoded by 863767.5.peg.1136.
Subsystem: Lipopolysaccharide biosynthesis

- L-Glutamyl-tRNA(Glu) + H+ + NADPH → L-Glutamate 1-semialdehyde + NADP+ + tRNA (Glu) in the cytosol. glutamyl-tRNA reductase (EC 1.2.1.70), encoded by 863767.5.peg.1619.
- ATP + L-glutamate(1-) + tRNA (Glu) → AMP + L-Glutamyl-tRNA(Glu) + Diphosphate in the cytosol. Glutamyl-tRNA synthetase (EC 6.1.1, 6.1.1.17, 6.1.1.24), encoded by 863767.5.peg.239.
Subsystem: tRNA Charging

- GTP + H2O → 7,8-dihydroneopterin 3-triphosphate(4-) + Formate + H+ in the cytosol. GTP Cyclohydrolase I (EC 3.5.4.16), encoded by 863767.5.peg.1998.
Subsystem: Tetrahydrobiopterin metabolism

- CO2 + H2O ⇌ H+ + Bicarbonate in the cytosol. Carboxylic Acid Dissociation, no gene assigned.
Subsystem: Miscellaneous

- H2O + Isochorismate → 2,3-Dihydro-2,3-dihydroxybenzoate + pyruvate in the cytosol. isochorismatase (EC 3.3.2.1), encoded by 863767.5.peg.636.
Subsystem: Biosynthesis of siderophore group nonribosomal peptides

- ATP + Lipoate ⇌ lipoyl-AMP(1-) + Diphosphate in the cytosol. RE1944 (EC 2.7.7.63, 6.3.1.20), encoded by 863767.5.peg.813 or 863767.5.peg.981.
Subsystem: Lipoate metabolism

- Naphthyl-2-methyl-succinic acid + Succinyl-CoA ⇌ Naphthyl-2-methyl-succinyl-CoA + Succinate in the cytosol. Acetyl-CoA:acetoacetyl-CoA transferase, alpha subunit (EC 2.8.3.8), encoded by 863767.5.peg.2238.
Subsystem: Naphthalene degradation

- H2O + Sucrose → D-Fructose + D-glucose in the cytosol. sucrose hydrolyzing enzyme (EC 2.4.1.10, 2.4.1.4, 2.4.1.9), encoded by 863767.5.peg.186.
Subsystem: Plant polysaccharide degradation

- H2O + Peptide-L-methionine + Oxidized thioredoxin ⇌ Peptide-L-methionine (R)-S-oxide + Reduced thioredoxin in the cytosol. Peptide-methionine thioredoxin-disulfide S-oxidoreductase, encoded by 863767.5.peg.1925.
Subsystem: Others

- H+ + NADPH + Oxidized thioredoxin ⇌ NADP+ + Reduced thioredoxin in the cytosol. Thioredoxin reductase (EC 1.8.1.9), encoded by 863767.5.peg.2028 or 863767.5.peg.2488 or 863767.5.peg.2399.
Subsystem: Sulfur metabolism